2-methyl-branched fatty acid beta-oxidation in Flavonifractor plautii
Subsystem of YL31 (AGStecher/OMM12-Resource), a genome-scale metabolic model of Flavonifractor plautii. It holds 65 reactions and 8 genes.

1. Succinyl-CoA:acetyl-CoA C-acyltransferase, EC 2.3.1.9, 2.3.1.16
   CoA + 3-Oxoadipyl-CoA -> Acetyl-CoA + Succinyl-CoA  (cytosol)
   Genes: QQR04640_1 or QQR07186_1 or QQR07521_1 or QQR07581_1
   KEGG R00829; MetaNetX MNXR94967

2. acetyl-CoA:propanoyl-CoA 2-C-acetyltransferase, EC 2.3.1.9, 2.3.1.16
   Acetyl-CoA + Propionyl-CoA <-> CoA + 2-Methylacetoacetyl-CoA  (cytosol)
   Genes: QQR04640_1 or QQR07186_1 or QQR07521_1 or QQR07581_1
   KEGG R00927; MetaNetX MNXR95195

3. (2S,3S)-3-hydroxy-2-methylbutanoyl-CoA:NAD+ oxidoreductase, EC 1.1.1.178
   NAD + 2-methyl-3-hydroxy-butyryl-CoA <-> H+ + NADH + 2-Methylacetoacetyl-CoA  (cytosol)
   KEGG R04203; MetaNetX MNXR100550

4. 3-hydroxy-2-methylbutyryl-CoA-dehydrogenase, EC 1.1.1.178
   NAD + 3-Hydroxy-2-methyl-butyryl-CoA <-> 2 H+ + NADH + 2-Methylacetoacetyl-CoA  (cytosol)

5. butanoyl-CoA:acetyl-CoA C-butanoyltransferase, EC 2.3.1.9, 2.3.1.16
   Acetyl-CoA + Butyryl-CoA <-> CoA + 3-Oxohexanoyl-CoA  (cytosol)
   Genes: QQR04640_1 or QQR07186_1 or QQR07521_1 or QQR07581_1
   KEGG R01177; MetaNetX MNXR95196

6. (S)-Hydroxyhexanoyl-CoA:NAD+ oxidoreductase, EC 1.1.1.35
   NAD + (S)-Hydroxyhexanoyl-CoA <-> H+ + NADH + 3-Oxohexanoyl-CoA  (cytosol)
   Genes: QQR04802_1
   KEGG R04748; MetaNetX MNXR100543

7. Octanoyl-CoA:acetyl-CoA C-acyltransferase, EC 2.3.1.9, 2.3.1.16
   Acetyl-CoA + Octanoyl-CoA <-> CoA + 3-Oxodecanoyl-CoA  (cytosol)
   Genes: QQR04640_1 or QQR07186_1 or QQR07521_1 or QQR07581_1
   KEGG R03778; MetaNetX MNXR95198

8. (S)-Hydroxydecanoyl-CoA:NAD+ oxidoreductase, EC 1.1.1.35
   NAD + (S)-Hydroxydecanoyl-CoA <-> H+ + NADH + 3-Oxodecanoyl-CoA  (cytosol)
   Genes: QQR04802_1
   KEGG R04743; MetaNetX MNXR100545

9. myristoyl-CoA:acetylCoA C-myristoyltransferase, EC 2.3.1.9, 2.3.1.16
   Acetyl-CoA + Myristoyl-CoA <-> CoA + 3-Oxopalmitoyl-CoA  (cytosol)
   Genes: QQR04640_1 or QQR07186_1 or QQR07521_1 or QQR07581_1
   KEGG R03991; MetaNetX MNXR95203

10. (S)-3-Hydroxyhexadecanoyl-CoA:NAD+ oxidoreductase, EC 1.1.1.35
   NAD + (S)-3-Hydroxyhexadecanoyl-CoA <-> H+ + NADH + 3-Oxopalmitoyl-CoA  (cytosol)
   Genes: QQR04802_1
   KEGG R04737; MetaNetX MNXR100548

11. Decanoyl-CoA:acetyl-CoA C-acyltransferase, EC 2.3.1.9, 2.3.1.16
   Acetyl-CoA + Decanoyl-CoA <-> CoA + 3-Oxododecanoyl-CoA  (cytosol)
   Genes: QQR04640_1 or QQR07186_1 or QQR07521_1 or QQR07581_1
   KEGG R04742; MetaNetX MNXR95200

12. (S)-3-Hydroxydodecanoyl-CoA:NAD+ oxidoreductase, EC 1.1.1.35
   NAD + (S)-3-Hydroxydodecanoyl-CoA <-> H+ + NADH + 3-Oxododecanoyl-CoA  (cytosol)
   Genes: QQR04802_1
   KEGG R04741; MetaNetX MNXR100546

13. Hexanoyl-CoA:acetyl-CoA C-acyltransferase, EC 2.3.1.9, 2.3.1.16
   Acetyl-CoA + Hexanoyl-CoA <-> CoA + 3-Oxooctanoyl-CoA  (cytosol)
   Genes: QQR04640_1 or QQR07186_1 or QQR07521_1 or QQR07581_1
   KEGG R04747; MetaNetX MNXR109092

14. (S)-Hydroxyoctanoyl-CoA:NAD+ oxidoreductase, EC 1.1.1.35
   NAD + (S)-Hydroxyoctanoyl-CoA <-> H+ + NADH + 3-Oxooctanoyl-CoA  (cytosol)
   Genes: QQR04802_1
   KEGG R04745; MetaNetX MNXR100544

15. rxn03796, EC 2.3.1.9, 2.3.1.16
   CoA + Benzoyl acetyl-CoA <-> H+ + Acetyl-CoA + Benzoyl-CoA  (cytosol)
   Genes: QQR04640_1 or QQR07186_1 or QQR07521_1 or QQR07581_1
   KEGG R05506; MetaNetX MNXR109642

16. Acyl-CoA:acetyl-CoA C-acyltransferase, EC 2.3.1.9, 2.3.1.16
   Acetyl-CoA + Acyl-CoA <-> CoA + 3-Oxoacyl-CoA  (cytosol)
   Genes: QQR04640_1 or QQR07186_1 or QQR07521_1 or QQR07581_1
   KEGG R00391; MetaNetX MNXR100928

17. (3S)-3-Hydroxyacyl-CoA:NAD+ oxidoreductase, EC 1.1.1.35
   NAD + (S)-3-Hydroxyacyl-CoA <-> H+ + NADH + 3-Oxoacyl-CoA  (cytosol)
   Genes: QQR04802_1
   KEGG R01778; MetaNetX MNXR100551

18. Lauroyl-CoA:acetyl-CoA C-acyltransferase, EC 2.3.1.9, 2.3.1.16
   Acetyl-CoA + Lauroyl-CoA <-> CoA + 3-Oxotetradecanoyl-CoA  (cytosol)
   Genes: QQR04640_1 or QQR07186_1 or QQR07521_1 or QQR07581_1
   KEGG R03858; MetaNetX MNXR95201

19. (S)-3-Hydroxytetradecanoyl-CoA:NAD+ oxidoreductase, EC 1.1.1.35
   H+ + NADH + 3-Oxotetradecanoyl-CoA -> NAD + (S)-3-Hydroxytetradecanoyl-CoA  (cytosol)
   Genes: QQR04802_1
   KEGG R04739; MetaNetX MNXR100547

20. (S)-3-Hydroxytetradecanoyl-CoA hydro-lyase, EC 4.2.1.74
   (S)-3-Hydroxytetradecanoyl-CoA <-> H2O + (2E)-Tetradecenoyl-CoA  (cytosol)
   Genes: QQR04801_1
   KEGG R04740; MetaNetX MNXR97891

21. rxn07681, EC 2.3.1.9, 2.3.1.16
   Acetyl-CoA + OPC6-CoA <-> CoA + 3-Oxo-OPC8-CoA  (cytosol)
   Genes: QQR04640_1 or QQR07186_1 or QQR07521_1 or QQR07581_1
   KEGG R07891; MetaNetX MNXR111474

22. rxn07680, EC 1.1.1.35
   NAD + 3-Hydroxy-OPC8-CoA <-> H+ + NADH + 3-Oxo-OPC8-CoA  (cytosol)
   Genes: QQR04802_1
   KEGG R07890; MetaNetX MNXR111473

23. rxn07685, EC 2.3.1.9, 2.3.1.16
   Acetyl-CoA + OPC4-CoA <-> CoA + 3-Oxo-OPC6-CoA  (cytosol)
   Genes: QQR04640_1 or QQR07186_1 or QQR07521_1 or QQR07581_1
   KEGG R07895; MetaNetX MNXR111478

24. rxn07684, EC 1.1.1.35
   NAD + 3-Hydroxy-OPC6-CoA <-> H+ + NADH + 3-Oxo-OPC6-CoA  (cytosol)
   Genes: QQR04802_1
   KEGG R07894; MetaNetX MNXR111477

25. rxn07689, EC 2.3.1.9, 2.3.1.16
   Acetyl-CoA + (+)-7-Isojasmonic acid CoA <-> CoA + 3-Oxo-OPC4-CoA  (cytosol)
   Genes: QQR04640_1 or QQR07186_1 or QQR07521_1 or QQR07581_1
   KEGG R07899; MetaNetX MNXR111482

26. rxn07688, EC 1.1.1.35
   NAD + 3-Hydroxy-OPC4-CoA <-> H+ + NADH + 3-Oxo-OPC4-CoA  (cytosol)
   Genes: QQR04802_1
   KEGG R07898; MetaNetX MNXR111481

27. rxn07727, EC 2.3.1.9, 2.3.1.16
   Acetyl-CoA + (4Z,7Z,10Z,13Z,16Z,19Z)-Docosahexaenoyl-CoA <-> CoA + (6Z,9Z,12Z,15Z,18Z,21Z)-3-Oxotetracosahexa-6,9,12,15,18,21-enoyl-CoA  (cytosol)
   Genes: QQR04640_1 or QQR07186_1 or QQR07521_1 or QQR07581_1
   KEGG R07937; MetaNetX MNXR111520

28. rxn07743, EC 2.3.1.9, 2.3.1.16
   Acetyl-CoA + (4Z,7Z,10Z,13Z,16Z)-Docosapentaenoyl-CoA <-> CoA + (6Z,9Z,12Z,15Z,18Z)-3-Oxotetracosapenta-6,9,12,15,18-enoyl-CoA  (cytosol)
   Genes: QQR04640_1 or QQR07186_1 or QQR07521_1 or QQR07581_1
   KEGG R07953; MetaNetX MNXR111536

29. 7-methyl-3-oxo-6-octenoyl-CoA:acetyl-CoA C-acyltransferase, EC 2.3.1.9, 2.3.1.16
   CoA + 7-Methyl-3-oxo-6-octenoyl-CoA <-> Acetyl-CoA + 5-Methylhex-4-enoyl-CoA  (cytosol)
   Genes: QQR04640_1 or QQR07186_1 or QQR07521_1 or QQR07581_1
   KEGG R08091; MetaNetX MNXR111670

30. 3-methylcrotonyl-CoA:acetyl-CoA C-acyltransferase, EC 2.3.1.9, 2.3.1.16
   CoA + 5-Methyl-3-oxo-4-hexenoyl-CoA <-> H+ + Acetyl-CoA + Dimethylacryloyl-CoA  (cytosol)
   Genes: QQR04640_1 or QQR07186_1 or QQR07521_1 or QQR07581_1
   KEGG R08095; MetaNetX MNXR111674

31. 3-Hydroxyisopentyl-CoA hydro-lyase, EC 4.2.1.17
   3-Hydroxyisovaleryl-CoA <-> H2O + H+ + Dimethylacryloyl-CoA  (cytosol)
   Genes: QQR04801_1
   KEGG R04137; MetaNetX MNXR97882

32. Butanoate:CoA ligase (AMP-forming), EC 6.2.1.2
   ATP + CoA + Butyrate -> PPi + H+ + AMP + Butyryl-CoA  (cytosol)
   KEGG R01176; MetaNetX MNXR106852

33. (S)-3-Hydroxybutanoyl-CoA:NAD+ oxidoreductase, EC 1.1.1.35
   NAD + (S)-3-Hydroxybutyryl-CoA <-> H+ + NADH + Acetoacetyl-CoA  (cytosol)
   Genes: QQR04802_1
   KEGG R01975; MetaNetX MNXR100541

34. 3-Hydroxypropionyl-CoA hydro-lyase, EC 4.2.1.116
   3-Hydroxypropanoyl-CoA <-> H2O + Acrylyl-CoA  (cytosol)
   Genes: QQR04801_1
   KEGG R03045; MetaNetX MNXR100691

35. (S)-3-Hydroxydodecanoyl-CoA hydro-lyase, EC 4.2.1.74
   (S)-3-Hydroxydodecanoyl-CoA <-> H2O + (2E)-Dodecenoyl-CoA  (cytosol)
   Genes: QQR04801_1
   KEGG R04170; MetaNetX MNXR97890

36. (2S,3S)-3-Hydroxy-2-methylbutanoyl-CoA hydro-liase, EC 4.2.1.17
   2-methyl-3-hydroxy-butyryl-CoA <-> H2O + Tiglyl-CoA  (cytosol)
   Genes: QQR04801_1
   KEGG R04204; MetaNetX MNXR97894

37. 2-methyl-branched-chain-acyl-CoA:NAD+ 2-oxidoreductase, EC 1.3.8.5, 1.3.1.52
   H+ + NADH + Tiglyl-CoA -> NAD + 2-Methylbutyryl-CoA  (cytosol)
   Genes: QQR04803_1 or QQR05667_1

38. Enoyl-CoA-hydratase-1, EC 4.2.1.17
   H2O + H+ + Tiglyl-CoA <-> 3-Hydroxy-2-methyl-butyryl-CoA  (cytosol)
   Genes: QQR04801_1

39. (S)-3-Hydroxyisobutyryl-CoA hydro-lyase, EC 4.2.1.17
   H2O + Methacrylyl-CoA <-> (S)-3-Hydroxyisobutyryl-CoA  (cytosol)
   Genes: QQR04801_1
   MetaNetX MNXR97885

40. (S)-3-Hydroxyhexadecanoyl-CoA hydro-lyase, EC 4.2.1.74
   (S)-3-Hydroxyhexadecanoyl-CoA <-> H2O + (2E)-Hexadecenoyl-CoA  (cytosol)
   Genes: QQR04801_1
   KEGG R04738; MetaNetX MNXR97892

41. (S)-Hydroxydecanoyl-CoA hydro-lyase, EC 4.2.1.74
   (S)-Hydroxydecanoyl-CoA <-> H2O + (2E)-Decenoyl-CoA  (cytosol)
   Genes: QQR04801_1
   KEGG R04744; MetaNetX MNXR97889

42. (S)-Hydroxyoctanoyl-CoA hydro-lyase, EC 4.2.1.74
   (S)-Hydroxyoctanoyl-CoA <-> H2O + (2E)-Octenoyl-CoA  (cytosol)
   Genes: QQR04801_1
   KEGG R04746; MetaNetX MNXR97888

43. (S)-Hydroxyhexanoyl-CoA hydro-lyase, EC 4.2.1.74
   (S)-Hydroxyhexanoyl-CoA <-> H2O + (2E)-Hexenoyl-CoA  (cytosol)
   Genes: QQR04801_1
   KEGG R04749; MetaNetX MNXR97886

44. Hexanoyl-CoA:(acceptor) 2,3-oxidoreductase, EC 1.3.8.1
   H+ + FAD + Hexanoyl-CoA <-> FADH2 + (2E)-Hexenoyl-CoA  (cytosol)
   Genes: QQR04803_1 or QQR05667_1
   KEGG R04751; MetaNetX MNXR109093

45. 3alpha,7alpha,24-trihydroxy-5beta-cholestanoyl-CoA:NAD+ oxidoreductase, EC 1.1.1.35
   NAD + 3alpha,7alpha,24-Trihydroxy-5beta-cholestanoyl-CoA <-> H+ + NADH + 3alpha,7alpha-Dihydroxy-5beta-24-oxocholestanoyl-CoA  (cytosol)
   Genes: QQR04802_1
   KEGG R04810; MetaNetX MNXR109134

46. acetyl-CoA C-acyltransferase, putative / 3-ketoacyl-CoA thiolase, putative, EC 2.3.1.9, 2.3.1.16
   CoA + 3alpha,7alpha-Dihydroxy-5beta-24-oxocholestanoyl-CoA -> Propionyl-CoA + Chenodeoxyglycocholoyl-CoA  (cytosol)
   Genes: QQR04640_1 or QQR07186_1 or QQR07521_1 or QQR07581_1

47. 3alpha,7alpha,12alpha,24-tetrahydroxy-5beta-cholestanoyl-CoA:NAD+ oxidoreductase, EC 1.1.1.35
   NAD + 3alpha,7alpha,12alpha,24-Tetrahydroxy-5beta-cholestanoyl-CoA <-> H+ + NADH + 3alpha,7alpha,12alpha-Trihydroxy-5beta-24-oxocholestanoyl-CoA  (cytosol)
   Genes: QQR04802_1
   KEGG R04812; MetaNetX MNXR109136

48. 3alpha,7alpha,12alpha,24-tetrahydroxy-5beta-cholestanoyl-CoA:NAD+ oxidoreductase, EC 1.1.1.35
   NAD + (24R,25R)-3alpha,7alpha,12alpha,24-Tetrahydroxy-5beta-cholestan-26- oyl-CoA <-> H+ + NADH + 3alpha,7alpha,12alpha-Trihydroxy-5beta-24-oxocholestanoyl-CoA  (cytosol)
   Genes: QQR04802_1

49. (3S)-3-Hydroxyacyl-CoA:NAD+ oxidoreductase, EC 1.1.1.35
   NAD + (Hydroxymethylphenyl)succinyl-CoA <-> H+ + NADH + Benzoylsuccinyl-CoA  (cytosol)
   Genes: QQR04802_1
   KEGG R05575; MetaNetX MNXR109693

50. cis-2-Methyl-5-isopropylhexa-2,5-dienoyl-CoA hydro-lyase, EC 4.2.1.17
   H2O + cis-2-Methyl-5-isopropylhexa-2,5-dienoyl-CoA <-> 3-Hydroxy-2,6-dimethyl-5-methylene-heptanoyl-CoA  (cytosol)
   Genes: QQR04801_1
   KEGG R06411; MetaNetX MNXR110228

51. trans-2-Methyl-5-isopropylhexa-2,5-dienoyl-CoA hydro-lyase, EC 4.2.1.17
   H2O + trans-2-Methyl-5-isopropylhexa-2,5-dienoyl-CoA <-> 3-Hydroxy-2,6-dimethyl-5-methylene-heptanoyl-CoA  (cytosol)
   Genes: QQR04801_1
   KEGG R06412; MetaNetX MNXR110229

52. (S)-3-hydroxyacyl-CoA:NAD+ oxidoreductase, EC 1.1.1.35
   H+ + NADH + 3-Oxoadipyl-CoA -> NAD + (3S)-3-Hydroxyadipyl-CoA  (cytosol)
   Genes: QQR04802_1
   KEGG R06941; MetaNetX MNXR100555

53. (3S)-3-hydroxyacyl-CoA hydro-lyase, EC 4.2.1.17
   H2O + 5-Carboxy-2-pentenoyl-CoA <-> H+ + (3S)-3-Hydroxyadipyl-CoA  (cytosol)
   Genes: QQR04801_1
   MetaNetX MNXR110666

54. (3S)-3-Hydroxyacyl-CoA hydro-lyase, EC 4.2.1.74
   (S)-3-Hydroxyacyl-CoA <-> H2O + trans-2-Enoyl-CoA  (cytosol)
   Genes: QQR04801_1
   KEGG R02685; MetaNetX MNXR107667

55. (3R)-3-Hydroxyacyl-CoA hydro-lyase, EC 4.2.1.17
   (R)-3-Hydroxyacyl-CoA <-> H2O + cis-2,3-Dehydroacyl-CoA  (cytosol)
   Genes: QQR04801_1
   KEGG R03224; MetaNetX MNXR108030

56. rxn07679, EC 4.2.1.74
   3-Hydroxy-OPC8-CoA <-> H2O + trans-2-Enoyl-OPC8-CoA  (cytosol)
   Genes: QQR04801_1
   KEGG R07889; MetaNetX MNXR111472

57. rxn07683, EC 4.2.1.74
   3-Hydroxy-OPC6-CoA <-> H2O + trans-2-Enoyl-OPC6-CoA  (cytosol)
   Genes: QQR04801_1
   KEGG R07893; MetaNetX MNXR111476

58. rxn07687, EC 4.2.1.74
   3-Hydroxy-OPC4-CoA <-> H2O + trans-2-Enoyl-OPC4-CoA  (cytosol)
   Genes: QQR04801_1
   KEGG R07897; MetaNetX MNXR111480

59. 3-hydroxy-5-methylhex-4-enoyl-CoA hydro-lyase, EC 4.2.1.17
   H2O + (2E)-5-Methylhexa-2,4-dienoyl-CoA <-> 3-Hydroxy-5-methylhex-4-enoyl-CoA  (cytosol)
   Genes: QQR04801_1
   KEGG R08093; MetaNetX MNXR111672

60. 3-hydroxy-5-methylhex-4-enoyl-CoA:NAD+ oxidoreductase, EC 1.1.1.35
   NAD + 3-Hydroxy-5-methylhex-4-enoyl-CoA <-> H+ + NADH + 5-Methyl-3-oxo-4-hexenoyl-CoA  (cytosol)
   Genes: QQR04802_1
   KEGG R08094; MetaNetX MNXR111673

61. 3-hydroxyacyl-CoA dehydratase (3-hydroxyoctadecanoyl-CoA), EC 4.2.1.17
   (S)-3-Hydroxyoctadecanoyl-CoA <-> H2O + (2E)-Octadecenoyl-CoA  (cytosol)
   Genes: QQR04801_1

62. 3-hydroxyacyl-CoA dehydrogenase (3-oxooctadecanoyl-CoA), EC 1.1.1.35
   NAD + (S)-3-Hydroxyoctadecanoyl-CoA -> H+ + NADH + 3-Oxostearoyl-CoA  (cytosol)
   Genes: QQR04802_1

63. 3-ketoacyl-CoA thiolase, EC 2.3.1.9, 2.3.1.16
   CoA + 3-Oxostearoyl-CoA -> H+ + Acetyl-CoA + Palmitoyl-CoA  (cytosol)
   Genes: QQR04640_1 or QQR07186_1 or QQR07521_1 or QQR07581_1

64. Enoyl-CoA hydratase, EC 4.2.1.17
   H2O + H+ + Methacrylyl-CoA <-> 3-Hydroxyisobutyryl-CoA  (cytosol)
   Genes: QQR04801_1

65. 3-Hydroxy-2-methylpropanoate:NAD+ oxidoreductase, EC 1.1.1.35
   NAD + (2R)-3-hydroxy-2-methylpropanoate <-> H+ + NADH + (2S)-2-methyl-3-oxopropanoate  (cytosol)
   Genes: QQR04802_1

Genes: QQR04640_1, QQR07186_1, QQR07521_1, QQR07581_1, QQR04802_1, QQR04801_1, QQR04803_1, QQR05667_1